A KEGG organism pathway
Organism: Acetobacter pasteurianus 386B (Prokaryotes > Bacteria > Alphaproteobacteria > Acetobacter)
Genes are placed on KEGG's reference pathway by orthology. The organism may not use every step.

Reaction sequence 1 (genes listed for only part of it)
1. Chorismate <=> 4-Hydroxybenzoate. Reaction R01302. No gene is listed for this step.
2. 4-Hydroxybenzoate + all-trans-Polyprenyl diphosphate => 4-Hydroxy-3-polyprenylbenzoate. all-trans-Polyprenyl diphosphate + 4-Hydroxybenzoate <=> 4-Hydroxy-3-polyprenylbenzoate + Diphosphate (R05000, EC 2.5.1.39). Catalysed by 4-hydroxybenzoate polyprenyltransferase: ubiA (APA386B_653).
3. 4-Hydroxy-3-polyprenylbenzoate => 2-Polyprenylphenol. Reaction R04985. No gene is listed for this step.
4. 2-Polyprenylphenol => 2-Polyprenyl-6-hydroxyphenol. Reaction R08768. No gene is listed for this step.
5. 2-Polyprenyl-6-hydroxyphenol => 2-Polyprenyl-6-methoxyphenol. 2-Polyprenyl-6-hydroxyphenol + S-Adenosyl-L-methionine <=> 2-Polyprenyl-6-methoxyphenol + S-Adenosyl-L-homocysteine (R08769, EC 2.1.1.222). Catalysed by 2-polyprenyl-6-hydroxyphenyl methylase / 3-demethylubiquinone-9 3-methyltransferase: ubiG (APA386B_2648).
6. 2-Polyprenyl-6-methoxyphenol => 2-Methoxy-6-all-trans-polyprenyl-1,4-benzoquinol. 2-Polyprenyl-6-methoxyphenol + Oxygen <=> 2-Methoxy-6-all-trans-polyprenyl-1,4-benzoquinol + H2O (R12658, EC 1.14.13.-). Catalysed by 2-octaprenyl-6-methoxyphenol hydroxylase: ubiH (APA386B_716).
7. 2-Methoxy-6-all-trans-polyprenyl-1,4-benzoquinol => 5-Methoxy-2-methyl-3-(all-trans-polyprenyl)benzene-1,4-diol. S-Adenosyl-L-methionine + 2-Methoxy-6-all-trans-polyprenyl-1,4-benzoquinol <=> S-Adenosyl-L-homocysteine + 5-Methoxy-2-methyl-3-(all-trans-polyprenyl)benzene-1,4-diol (R09737, EC 2.1.1.201). Catalysed by demethylmenaquinone methyltransferase / 2-methoxy-6-polyprenyl-1,4-benzoquinol methylase: ubiE (APA386B_70).
8. 5-Methoxy-2-methyl-3-(all-trans-polyprenyl)benzene-1,4-diol => 3-Demethylubiquinol. Reaction R12067. No gene is listed for this step.
9. 3-Demethylubiquinol => Ubiquinol. S-Adenosyl-L-methionine + 3-Demethylubiquinol <=> S-Adenosyl-L-homocysteine + Ubiquinol (R12657, EC 2.1.1.64). Catalysed by 2-polyprenyl-6-hydroxyphenyl methylase / 3-demethylubiquinone-9 3-methyltransferase: ubiG.

Further reactions
Demethylmenaquinol => Menaquinol. Demethylmenaquinol + S-Adenosyl-L-methionine <=> Menaquinol + S-Adenosyl-L-homocysteine (R09736, EC 2.1.1.163). Catalysed by demethylmenaquinone methyltransferase / 2-methoxy-6-polyprenyl-1,4-benzoquinol methylase: ubiE.
Phylloquinone => Phylloquinol. Phylloquinone + NADH + H+ <=> Phylloquinol + NAD+ (R03816, EC 1.6.5.2). Catalysed by NAD(P)H dehydrogenase (quinone): APA386B_778.
Menaquinone => Menaquinol. Menaquinone + H+ + NADH <=> Menaquinol + NAD+ (R02964, EC 1.6.5.2). Catalysed by NAD(P)H dehydrogenase (quinone): APA386B_778.
2-Polyprenyl-6-methoxyphenol + Oxygen <=> 2-Polyprenyl-6-methoxy-1,4-benzoquinone + H2O (R08773, EC 1.14.13.-). Catalysed by 2-octaprenyl-6-methoxyphenol hydroxylase: ubiH.
2-Polyprenyl-6-methoxy-1,4-benzoquinone + S-Adenosyl-L-methionine <=> 2-Polyprenyl-3-methyl-6-methoxy-1,4-benzoquinone + S-Adenosyl-L-homocysteine (R08774). Catalysed by demethylmenaquinone methyltransferase / 2-methoxy-6-polyprenyl-1,4-benzoquinol methylase: ubiE.

The pathway described above: Ubiquinone and other terpenoid-quinone biosynthesis - Acetobacter pasteurianus 386B
KEGG pathway apk00130
Class: Metabolism > Metabolism of cofactors and vitamins
